Membrane Lipid Metabolism in an organism or community that the file does not name
Subsystem of ModelinRefCondition_sqdg183_9_12_15_c (bgoli/cbmpy-dev), a genome-scale metabolic model of an organism or community that the file does not name. It holds 3 reactions.
The model file names no subsystems; reactions are grouped by the subsystem or pathway that their identifiers have in BiGG, VMH, KEGG or MetaCyc, so a group may be only a fragment of its pathway.

1. beta-ketoacyl-ACP synthase (KAS14), EC 2.3.1.-, 2.3.1.179, 2.3.1.180
   H+ + Malonyl-[acyl-carrier protein] + Acetyl-ACP -> CO2 + Acetoacetyl-ACP + acyl carrier protein  (cytosol)

2. Malonyl-CoA-ACP transacylase (MCOATA), EC 2.3.1.-, 2.3.1.0, 2.3.1.39
   acyl carrier protein + Malonyl-CoA <-> Malonyl-[acyl-carrier protein] + CoA  (cytosol)

3. beta-ketoacyl-ACP synthase (2) (KAS15), EC 2.3.1.180
   H+ + Malonyl-[acyl-carrier protein] + Acetyl-CoA -> CO2 + Acetoacetyl-ACP + CoA  (cytosol)